A KEGG organism pathway
Organism: Arthrobacter sp. FB24 (Prokaryotes > Bacteria > Actinomycetota > Arthrobacter)
Derived from the reference map by orthology, which does not show that the pathway is active here.

## Reaction sequence 1
Step 1: L-Glutamate => N-Acetyl-L-glutamate. Acetyl-CoA + L-Glutamate <=> CoA + N-Acetyl-L-glutamate (R00259, EC 2.3.1.1). Catalysed by amino-acid N-acetyltransferase: Arth_0170; glutamate N-acetyltransferase / amino-acid N-acetyltransferase: Arth_1497; N-acetylglutamate synthase: Arth_2290.
Step 2: N-Acetyl-L-glutamate => N-Acetyl-L-glutamate 5-phosphate. ATP + N-Acetyl-L-glutamate <=> ADP + N-Acetyl-L-glutamate 5-phosphate (R02649, EC 2.7.2.8). Catalysed by acetylglutamate kinase: Arth_1498.
Step 3: N-Acetyl-L-glutamate 5-phosphate => N-Acetyl-L-glutamate 5-semialdehyde. N-Acetyl-L-glutamate 5-semialdehyde + Orthophosphate + NADP+ <=> N-Acetyl-L-glutamate 5-phosphate + NADPH + H+ (R03443, EC 1.2.1.38). Catalysed by N-acetyl-gamma-glutamyl-phosphate reductase: Arth_1496.
Step 4: N-Acetyl-L-glutamate 5-semialdehyde => N-Acetylornithine. N-Acetylornithine + 2-Oxoglutarate <=> N-Acetyl-L-glutamate 5-semialdehyde + L-Glutamate (R02283, EC 2.6.1.11). Catalysed by acetylornithine/N-succinyldiaminopimelate aminotransferase: Arth_1499.
Step 5: N-Acetylornithine <=> L-Ornithine. N-Acetylornithine + L-Glutamate <=> L-Ornithine + N-Acetyl-L-glutamate (R02282, EC 2.3.1.35). Catalysed by glutamate N-acetyltransferase / amino-acid N-acetyltransferase: Arth_1497.

## Reaction sequence 2
Step 1: Carbamoyl phosphate + L-Ornithine => L-Citrulline. Carbamoyl phosphate + L-Ornithine <=> Orthophosphate + L-Citrulline (R01398, EC 2.1.3.3). Catalysed by ornithine carbamoyltransferase: Arth_1500.
Step 2: L-Citrulline + L-Aspartate => N-(L-Arginino)succinate. ATP + L-Citrulline + L-Aspartate <=> AMP + Diphosphate + N-(L-Arginino)succinate (R01954, EC 6.3.4.5). Catalysed by argininosuccinate synthase: Arth_1502.
Step 3: N-(L-Arginino)succinate => L-Arginine + Fumarate. N-(L-Arginino)succinate <=> Fumarate + L-Arginine (R01086, EC 4.3.2.1). Catalysed by argininosuccinate lyase: Arth_1503.

## Reaction sequence 3 (genes listed for only part of it)
Step 1: Ammonia => L-Glutamine. ATP + L-Glutamate + Ammonia <=> ADP + Orthophosphate + L-Glutamine (R00253, EC 6.3.1.2). Catalysed by glutamine synthetase: Arth_1592, Arth_1600.
Step 2: L-Glutamine => Carbamoyl phosphate. 2 ATP + L-Glutamine + HCO3- + H2O <=> 2 ADP + Orthophosphate + L-Glutamate + Carbamoyl phosphate (R00575, EC 6.3.5.5). Catalysed by carbamoyl-phosphate synthase large subunit: Arth_2262; carbamoyl-phosphate synthase small subunit: Arth_2263.
Step 3: Carbamoyl phosphate => L-Citrulline. Reaction R01398 (Arth_1500), as in step 1 of reaction sequence 2.
Step 4: L-Citrulline => N-(L-Arginino)succinate. Reaction R01954 (Arth_1502), as in step 2 of reaction sequence 2.
Step 5: N-(L-Arginino)succinate => L-Arginine. Reaction R01086 (Arth_1503), as in step 3 of reaction sequence 2.
Step 6: L-Arginine => CO2 + Ammonia. Reaction R13308. No gene is listed for this step.

## Further reactions
- L-Glutamate <=> Ammonia. L-Glutamate + NAD+ + H2O <=> 2-Oxoglutarate + Ammonia + NADH + H+ (R00243, EC 1.4.1.2). Catalysed by glutamate dehydrogenase: Arth_2699.
- L-Glutamate <=> Ammonia. L-Glutamate + NADP+ + H2O <=> 2-Oxoglutarate + Ammonia + NADPH + H+ (R00248, EC 1.4.1.4). Catalysed by glutamate dehydrogenase (NADP+): Arth_3505.
- L-Glutamine => Ammonia. L-Glutamine + H2O <=> L-Glutamate + Ammonia (R00256, EC 3.5.1.2, 6.3.5.5). Catalysed by glutaminase: Arth_3548, Arth_3926; carbamoyl-phosphate synthase large subunit: Arth_2262; carbamoyl-phosphate synthase small subunit: Arth_2263; phosphoribosylformylglycinamidine synthase subunit PurQ / glutaminase: Arth_0541.
- Urea <=> Urea-1-carboxylate. ATP + Urea + HCO3- <=> ADP + Orthophosphate + Urea-1-carboxylate (R00774, EC 6.3.4.6). Catalysed by urea/guanidine carboxylase: Arth_3669.
- Urea-1-carboxylate => CO2. Urea-1-carboxylate + H2O <=> 2 CO2 + 2 Ammonia (R00005, EC 3.5.1.54). Catalysed by allophanate hydrolase: Arth_3670.
- Urea => Ammonia + HCO3-. Urea + 2 H2O <=> HCO3- + 2 Ammonia (R13420, EC 3.5.1.5). Catalysed by urease subunit alpha: Arth_0243; urease subunit beta: Arth_0242; urease subunit gamma: Arth_0241.
- 2-Oxoglutarate => L-Glutamate. L-Alanine + 2-Oxoglutarate <=> Pyruvate + L-Glutamate (R00258, EC 2.6.1.2). Catalysed by alanine-synthesizing transaminase: Arth_2838, Arth_3795.
- 2-Oxoglutarate => L-Glutamate. L-Aspartate + 2-Oxoglutarate <=> Oxaloacetate + L-Glutamate (R00355, EC 2.6.1.1). Catalysed by aspartate aminotransferase: Arth_1423, Arth_2997; aspartate aminotransferase: Arth_3157.

This pathway is Arginine biosynthesis - Arthrobacter sp. FB24.
KEGG pathway art00220
Class: Metabolism > Amino acid metabolism

## Modules complete in this genome
- Ornithine biosynthesis, glutamate => ornithine (M00028)
- Arginine biosynthesis, ornithine => arginine (M00844)
